# Histidine metabolism - Rippkaea orientalis PCC 8802
KEGG pathway cyh00340
Organism: Rippkaea orientalis PCC 8802 (Prokaryotes > Bacteria > Cyanobacteriota > Rippkaea)
Projected from a reference pathway through KEGG orthologs, so not all of it need apply to this organism.
Class: Metabolism > Amino acid metabolism

## Histidine biosynthesis, PRPP => histidine (module M00026, partly present)
1. 5-Phospho-alpha-D-ribose 1-diphosphate <=> 1-(5-Phospho-D-ribosyl)-ATP. 1-(5-Phospho-D-ribosyl)-ATP + Diphosphate <=> ATP + 5-Phospho-alpha-D-ribose 1-diphosphate (R01071, EC 2.4.2.17). Catalysed by ATP phosphoribosyltransferase: Cyan8802_2764; ATP phosphoribosyltransferase regulatory subunit: Cyan8802_1384.
2. 1-(5-Phospho-D-ribosyl)-ATP => Phosphoribosyl-AMP. 1-(5-Phospho-D-ribosyl)-ATP + H2O <=> Phosphoribosyl-AMP + Diphosphate (R04035, EC 3.6.1.31). Catalysed by phosphoribosyl-AMP cyclohydrolase / phosphoribosyl-ATP pyrophosphohydrolase: Cyan8802_3403.
3. Phosphoribosyl-AMP => 5-(5-Phospho-D-ribosylaminoformimino)-1-(5-phosphoribosyl)-imidazole-4-carboxamide. Phosphoribosyl-AMP + H2O <=> 5-(5-Phospho-D-ribosylaminoformimino)-1-(5-phosphoribosyl)-imidazole-4-carboxamide (R04037, EC 3.5.4.19). Catalysed by phosphoribosyl-AMP cyclohydrolase / phosphoribosyl-ATP pyrophosphohydrolase: Cyan8802_3403.
4. 5-(5-Phospho-D-ribosylaminoformimino)-1-(5-phosphoribosyl)-imidazole-4-carboxamide <=> N-(5'-Phospho-D-1'-ribulosylformimino)-5-amino-1-(5''-phospho-D-ribosyl)-4-imidazolecarboxamide (R04640, EC 5.3.1.16). Catalysed by phosphoribosylformimino-5-aminoimidazole carboxamide ribotide isomerase: Cyan8802_0338.
5. N-(5'-Phospho-D-1'-ribulosylformimino)-5-amino-1-(5''-phospho-D-ribosyl)-4-imidazolecarboxamide => D-erythro-1-(Imidazol-4-yl)glycerol 3-phosphate. N-(5'-Phospho-D-1'-ribulosylformimino)-5-amino-1-(5''-phospho-D-ribosyl)-4-imidazolecarboxamide + L-Glutamine <=> D-erythro-1-(Imidazol-4-yl)glycerol 3-phosphate + 1-(5'-Phosphoribosyl)-5-amino-4-imidazolecarboxamide + L-Glutamate (R04558, EC 4.3.2.10). Catalysed by imidazole glycerol-phosphate synthase subunit HisF: Cyan8802_0714; imidazole glycerol-phosphate synthase subunit HisH: Cyan8802_1529.
6. D-erythro-1-(Imidazol-4-yl)glycerol 3-phosphate => 3-(Imidazol-4-yl)-2-oxopropyl phosphate. D-erythro-1-(Imidazol-4-yl)glycerol 3-phosphate <=> 3-(Imidazol-4-yl)-2-oxopropyl phosphate + H2O (R03457, EC 4.2.1.19). Catalysed by imidazoleglycerol-phosphate dehydratase: Cyan8802_0089.
7. 3-(Imidazol-4-yl)-2-oxopropyl phosphate <=> L-Histidinol phosphate. L-Histidinol phosphate + 2-Oxoglutarate <=> 3-(Imidazol-4-yl)-2-oxopropyl phosphate + L-Glutamate (R03243, EC 2.6.1.9). Catalysed by histidinol-phosphate aminotransferase: Cyan8802_1499.
8. L-Histidinol phosphate => L-Histidinol. Reaction R03013. No gene is listed for this step.
9. L-Histidinol => L-Histidinal. L-Histidinol + NAD+ <=> L-Histidinal + NADH + H+ (R03012, EC 1.1.1.23). Catalysed by histidinol dehydrogenase: Cyan8802_0200, Cyan8802_3453.
10. L-Histidinal => L-Histidine. L-Histidinal + H2O + NAD+ <=> L-Histidine + NADH + H+ (R01163, EC 1.1.1.23). Catalysed by histidinol dehydrogenase: Cyan8802_0200, Cyan8802_3453.

## Further reactions
- L-Histidine => Hercynine. L-Histidine + 3 S-Adenosyl-L-methionine + H+ <=> Hercynine + 3 S-Adenosyl-L-homocysteine (R01169, EC 2.1.1.44). Catalysed by L-histidine Nalpha-methyltransferase: Cyan8802_2712.
- Imidazole-4-acetaldehyde => Imidazole-4-acetate. Imidazole-4-acetaldehyde + NAD+ + H2O <=> Imidazole-4-acetate + NADH + H+ (R04065, EC 1.2.1.3). Catalysed by aldehyde dehydrogenase (NAD+): Cyan8802_0334, Cyan8802_1556.
- N-Formyl-L-aspartate => L-Aspartate. N-Formyl-L-aspartate + H2O <=> Formate + L-Aspartate (R00526, EC 3.5.1.15). Catalysed by aspartoacylase: Cyan8802_0370.
- N-Methylhistamine => Methylimidazole acetaldehyde. N-Methylhistamine + H2O + Oxygen <=> Methylimidazole acetaldehyde + Ammonia + Hydrogen peroxide (R04674, EC 1.4.3.4). Catalysed by monoamine oxidase: Cyan8802_0846, Cyan8802_2643.
